Energy Production and Conversion in an organism or community that the file does not name
Subsystem of SRR9206269.asm1 (Gibbons-Lab/2021_microbiome_course_data), a genome-scale metabolic model of an organism or community that the file does not name. It holds 4 reactions and 3 genes.
The model file names no subsystems; reactions are grouped by the subsystem or pathway that their identifiers have in BiGG, VMH, KEGG or MetaCyc, so a group may be only a fragment of its pathway.

1. Acetyl-CoA synthetase (ACS_1)
   Acetate + ATP + CoA → Acetyl-CoA + AMP + Diphosphate  (cytosol)
   Genes: k141_70_140

2. Phosphofructokinase (s7p) (PFK_4)
   ATP + Sedoheptulose 7-phosphate → ADP + Sedoheptulose 1,7-bisphosphate + H+  (cytosol)
   Genes: k141_70_85

3. D-ribulokinase (reversible) (RBK_Dr_1)
   ATP + D-Ribulose → ADP + D-Ribulose 5-phosphate + H+  (cytosol)

4. Succinate dehydrogenase dehydrogenase (menaquinone 8 as acceptor) (SUCD2)
   FAD + 2 H+ + Menaquinone 7 + Succinate → FADH2 + Fumarate + Menaquinol 7  (cytosol)
   Genes: k141_70_72

Genes: k141_70_140, k141_70_85, k141_70_72